# Lysine degradation - Arthrobacter sp. ATCC 21022
KEGG pathway arz00310
Organism: Arthrobacter sp. ATCC 21022 (Prokaryotes > Bacteria > Actinomycetota > Paenarthrobacter)
Derived from the reference map by orthology, which does not show that the pathway is active here.
Only part of this genome's gene assignments is listed here.
Class: Metabolism > Amino acid metabolism

## Lysine degradation, bacteria, L-lysine => glutarate => succinate/acetyl-CoA (module M00957, partly present)
1) L-Lysine => 5-Aminopentanamide. L-Lysine + Oxygen <=> 5-Aminopentanamide + CO2 + H2O (R00449, EC 1.13.12.2). Catalysed by lysine 2-monooxygenase: AUT26_05370.
2) 5-Aminopentanamide => 5-Aminopentanoate. Reaction R02273.
3) 5-Aminopentanoate <=> 5-Oxopentanoate. 5-Aminopentanoate + 2-Oxoglutarate <=> 5-Oxopentanoate + L-Glutamate (R02274, EC 2.6.1.48). Catalysed by 4-aminobutyrate aminotransferase / (S)-3-amino-2-methylpropionate transaminase / 5-aminovalerate transaminase: AUT26_15055.
4) 5-Oxopentanoate <=> Glutarate. 5-Oxopentanoate + NAD+ + H2O <=> Glutarate + NADH + H+ (R02401, EC 1.2.1.20). Catalysed by succinate-semialdehyde dehydrogenase / glutarate-semialdehyde dehydrogenase: AUT26_01425, AUT26_05840, AUT26_08535, AUT26_09215, AUT26_09650, AUT26_19220.
5) Glutarate + 2-Oxoglutarate => (S)-2-Hydroxyglutarate + Succinate. Reaction R12216.
6) (S)-2-Hydroxyglutarate => 2-Oxoglutarate. (S)-2-Hydroxyglutarate + Quinone <=> 2-Oxoglutarate + Hydroquinone (R12217, EC 1.1.5.13). Catalysed by (S)-2-hydroxyglutarate dehydrogenase: AUT26_04025.
7) From the product of step 4: Glutarate => Glutaryl-CoA. Reaction R13035.
8) Glutaryl-CoA => Crotonoyl-CoA. Glutaryl-CoA + Electron-transferring flavoprotein <=> Crotonoyl-CoA + Reduced electron-transferring flavoprotein + CO2 (R02488, EC 1.3.8.6). Catalysed by glutaryl-CoA dehydrogenase: AUT26_01805, AUT26_02180, AUT26_03290, AUT26_06560, AUT26_09000.
9) Crotonoyl-CoA => (S)-3-Hydroxybutanoyl-CoA. (S)-3-Hydroxybutanoyl-CoA <=> Crotonoyl-CoA + H2O (R03026, EC 4.2.1.17). Catalysed by enoyl-CoA hydratase: AUT26_02150.
10) (S)-3-Hydroxybutanoyl-CoA <=> Acetoacetyl-CoA. Reaction R01975.
11) Acetoacetyl-CoA => Acetyl-CoA. 2 Acetyl-CoA <=> CoA + Acetoacetyl-CoA (R00238, EC 2.3.1.9). Catalysed by acetyl-CoA C-acetyltransferase: AUT26_01960, AUT26_05625, AUT26_09010, AUT26_10440, AUT26_10580, AUT26_14550.

## Further reactions
* Enzyme N6-(dihydrolipoyl)lysine => Enzyme N6-(lipoyl)lysine. Enzyme N6-(dihydrolipoyl)lysine + NAD+ <=> Enzyme N6-(lipoyl)lysine + NADH + H+ (R07618, EC 1.8.1.4). Catalysed by dihydrolipoyl dehydrogenase: AUT26_07695.
